Propanoate metabolism in Shewanella oneidensis
Subsystem of Shewanella_oneidensis_MR-1_SEED_model (yw595/SEED), a genome-scale metabolic model of Shewanella oneidensis. It holds 10 reactions and 8 genes.
The model file names no subsystems; reactions are grouped by the subsystem or pathway that their identifiers have in BiGG, VMH, KEGG or MetaCyc, so a group may be only a fragment of its pathway.

1. (2S,3R)-3-Hydroxybutane-1,2,3-tricarboxylate hydro-lyase (rxn03061), EC 4.2.1.99
   Methylisocitrate <-> H2O + cis-2-Methylaconitate  (cytosol)
   Genes: peg.397

2. 2-Hydroxybutane-1,2,3-tricarboxylate hydro-lyase (rxn03060), EC 4.2.1.79
   2-Methylcitrate <-> H2O + cis-2-Methylaconitate  (cytosol)
   Genes: peg.310

3. Propanoate:CoA ligase (AMP-forming) (rxn00986), EC 6.2.1.1
   PPi + Propionyladenylate -> ATP + H+ + Propionate  (cytosol)
   Genes: peg.2455

4. Propanoate:CoA ligase (ADP-forming) (rxn00669), EC 6.2.1.13
   ATP + CoA + Propionate <-> ADP + Phosphate + Propionyl-CoA  (cytosol)
   Genes: peg.2455

5. Acetyl-CoA:formate C-acetyltransferase (rxn04794), EC 2.3.1.54
   CoA + 2-Oxobutyrate <-> Formate + Propionyl-CoA  (cytosol)
   Genes: peg.2606

6. 2-Methylcitrate oxaloacetate-lyase (rxn00679), EC 4.1.3.31
   H2O + Oxaloacetate + Propionyl-CoA -> CoA + H+ + 2-Methylcitrate  (cytosol)
   Genes: peg.311

7. acetyl-CoA:phosphate acetyltransferase (rxn00670), EC 2.3.1.8
   Phosphate + H+ + Propionyl-CoA <-> CoA + Propionyl phosphate  (cytosol)
   Genes: peg.2610

8. ATP:acetate phosphotransferase (rxn00985), EC 2.7.2.1
   ATP + H+ + Propionate <-> ADP + Propionyl phosphate  (cytosol)
   Genes: peg.2609

9. (2S,3R)-3-Hydroxybutane-1,2,3-tricarboxylate pyruvate-lyase (rxn00289), EC 4.1.3.30
   Methylisocitrate <-> Pyruvate + Succinate  (cytosol)
   Genes: peg.312

10. Propinol adenylate:CoA ligase (AMP-forming) (rxn00675), EC 6.2.1.1
   CoA + Propionyladenylate -> AMP + Propionyl-CoA  (cytosol)
   Genes: peg.2455